Organism: Mus musculus
Category: Metabolic

Summary
A triglyceride (TG, triacylglycerol, TAG, or triacylglyceride) is an ester derived from glycerol and three fatty acids. Triglycerides are the main constituents of body fat in humans and other animals, as well as vegetable fat. They are also present in the blood to enable the bidirectional transference of adipose fat and blood glucose from the liver, and are a major component of human skin oils (Wikipedia). De novo biosynthesis of triglycerides is also known as the phosphatidic acid pathway, and it is mainly associated with the liver and adipose tissue. All membrane-localized enzymes are coloured dark green in the image. First, dihydroxyacetone phosphate (or glycerone phosphate) from glycolysis is used by the cytosolic enzyme glycerol-3-phosphate dehydrogenase [NAD(+)] to synthesize sn-glycerol 3-phosphate. Second, the mitochondrial outer membrane enzyme glycerol-3-phosphate acyltransferase esterifies an acyl-group to the sn-1 position of sn-glycerol 3-phosphate to form 1-acyl-sn-glycerol 3-phosphate (lysophosphatidic acid or LPA). The next three steps are localized to the endoplasmic reticulum membrane. The enzyme 1-acyl-sn-glycerol-3-phosphate acyltransferase converts LPA into phosphatidic acid (1,2-diacyl-sn-glycerol 3-phosphate) by esterifying an acyl-group to the sn-2 position of the glycerol backbone. Next, magnesium-dependent phosphatidate phosphatase catalyzes the conversion of phosphatidic acid into diacylglycerol. Last, the enzyme diacylglycerol O-acyltransferase synthesizes triacylglycerol from diacylglycerol and a fatty acyl-CoA.

Proteins
Diacylglycerol O-acyltransferase 1 (Dgat1, Q9Z2A7); Glycerol-3-phosphate acyltransferase 1, mitochondrial (Gpam, Q61586); Phosphatidate phosphatase LPIN1 (Lpin1, Q91ZP3); 1-acyl-sn-glycerol-3-phosphate acyltransferase beta (Agpat2, Q8K3K7); Glycerol-3-phosphate dehydrogenase [NAD(+)], cytoplasmic (Gpd1, P13707)

Metabolites
Coenzyme A; DG(20:3(8Z,11Z,14Z)/20:3(8Z,11Z,14Z)/0:0); Dihomo-gamma-Linolenoyl-CoA; Dihydroxyacetone phosphate; Glycerol 3-phosphate; Hydrogen Ion; LPA(20:3(8Z,11Z,14Z)/0:0); NAD; NADH; PA(20:3(8Z,11Z,14Z)/20:3(8Z,11Z,14Z)); Phosphate; TG(20:3(8Z,11Z,14Z)/20:3(8Z,11Z,14Z)/24:0); Tetracosanoyl-CoA; Water

Steps
1. NADH + Dihydroxyacetone phosphate + Hydrogen Ion => NAD + Glycerol 3-phosphate; enzyme: Glycerol-3-phosphate dehydrogenase [NAD(+)], cytoplasmic (Gpd1)
2. Dihomo-gamma-Linolenoyl-CoA + Glycerol 3-phosphate => Coenzyme A + LPA(20:3(8Z,11Z,14Z)/0:0); enzyme: Glycerol-3-phosphate acyltransferase 1, mitochondrial (Gpam)
3. Transport: LPA(20:3(8Z,11Z,14Z)/0:0) [Mitochondrial Outer Membrane] => LPA(20:3(8Z,11Z,14Z)/0:0) [Endoplasmic Reticulum Membrane]
4. Dihomo-gamma-Linolenoyl-CoA + LPA(20:3(8Z,11Z,14Z)/0:0) => Coenzyme A + PA(20:3(8Z,11Z,14Z)/20:3(8Z,11Z,14Z)); enzyme: 1-acyl-sn-glycerol-3-phosphate acyltransferase beta (Agpat2)
5. Water + PA(20:3(8Z,11Z,14Z)/20:3(8Z,11Z,14Z)) => DG(20:3(8Z,11Z,14Z)/20:3(8Z,11Z,14Z)/0:0) + Phosphate; enzyme: Phosphatidate phosphatase LPIN1 (Lpin1)
6. Tetracosanoyl-CoA + DG(20:3(8Z,11Z,14Z)/20:3(8Z,11Z,14Z)/0:0) => Coenzyme A + TG(20:3(8Z,11Z,14Z)/20:3(8Z,11Z,14Z)/24:0); enzyme: Diacylglycerol O-acyltransferase 1 (Dgat1)

Linked pathways
Glycolysis via Dihydroxyacetone phosphate

Pathway: De Novo Triacylglycerol Biosynthesis TG(20:3(8Z,11Z,14Z)/20:3(8Z,11Z,14Z)/24:0) (SMP0067960, PW068970)